One subsystem of halo_metacycmodel_80 (Halo-GEM), a genome-scale metabolic model of an organism that the file does not name: 3 reactions and 7 genes.

1. ketimine reductase;1-piperideine-2-carboxylate reductase;Delta1-piperideine-2-carboxylate reductase, EC 1.5.1.1
   1-piperideine-2-carboxylate + NADH-P-OR-NOP + 2 H+ => L-pipecolate + NAD(P)+  (system)
   Genes: g2628

2. D-lysine oxidase, EC 1.4.3.3
   D-lysine + oxygen + H2O => 6-amino-2-oxohexanoate + ammonium + hydrogen peroxide  (system)
   Genes: g3914

3. 2-aminoadipatee:2-oxoglutarate aminotransferase;2-aminoadipate-2-oxoglutarate aminotransferase;L-2-aminoadipate aminotransferase;alpha-aminoadipate aminotransferase, EC 2.6.1.39
   2-oxoglutarate + L-2-aminoadipate <=> 2-oxoadipate + L-glutamate  (system)
   Genes: g1229 or g1445 or g1449 or g1584 or g2826

Subsystem: L-lysine degradation V